Pyruvate metabolism in Lactococcus garvieae ATCC 49156
Subsystem of AGORA 1.03 Lactococcus garvieae ATCC 49156, a genome-scale metabolic model of Lactococcus garvieae ATCC 49156. It holds 16 reactions and 22 genes.

1. alcohol dehydrogenase (glycerol), EC 1.1.1.21, 1.1.1.72
   D-Glyceraldehyde + H+ + NADH <-> Glycerol + NAD+  (cytosol)
   Genes: g.26658.CDS.536 or g.26658.CDS.1419 or g.26658.CDS.1591 or g.26658.CDS.1038 or g.26658.CDS.991

2. S lactate acetaldehyde lyase formate forming, irreversible
   (S)-lactate -> acetaldehyde + Formate  (cytosol)
   Genes: g.26658.CDS.1081

3. acetaldehyde dehydrogenase (acetylating), EC 1.2.1.10
   acetaldehyde + CoA + NAD+ <-> Acetyl-CoA + H+ + NADH  (cytosol)
   Genes: g.26658.CDS.1419

4. Acetyl-CoA:carbon-dioxide ligase (ADP-forming)
   Acetyl-CoA + Carboxybiotin-carboxyl-carrier protein -> Holocarboxylase (biotin covalent bound to Lys residue of apoC) + Malonyl-CoA  (cytosol)
   Genes: g.26658.CDS.38 and g.26658.CDS.146

5. Pyruvate-flavodoxin oxidoreductase (EC 1.2.7.-)
   Acetyl-CoA + CO2 + Reduced ferredoxin <-> CoA + Oxidized ferredoxin + H+ + pyruvate  (cytosol)
   Genes: g.26658.CDS.829

6. L-Lactate dehydrogenase, reversible
   2 Ferricytochrome c + (S)-lactate <-> 2 Ferrocytochrome C + 2 H+ + pyruvate  (cytosol)
   Genes: g.26658.CDS.1641 or g.26658.CDS.84 or g.26658.CDS.947

7. pyruvate formate lyase, EC 2.3.1.54
   CoA + pyruvate -> Acetyl-CoA + Formate  (cytosol)
   Genes: g.26658.CDS.887 or g.26658.CDS.736

8. phosphotransacetylase, EC 2.3.1.8
   Acetyl-CoA + phosphate <-> Acetyl phosphate + CoA  (cytosol)
   Genes: g.26658.CDS.367

9. acetate kinase, EC 2.7.2.1, 2.7.2.15
   acetate + ATP <-> Acetyl phosphate + ADP  (cytosol)
   Genes: g.26658.CDS.1439 or g.26658.CDS.1521

10. acylphosphatase (2), EC 3.6.1.7
   Acetyl phosphate + H2O -> acetate + H+ + phosphate  (cytosol)
   Genes: g.26658.CDS.1101

11. Pyrophosphate:acetate phosphotransferase
   acetate + Diphosphate -> Acetyl phosphate + phosphate  (cytosol)
   Genes: g.26658.CDS.365

12. pyruvate oxidase
   H+ + O2 + phosphate + pyruvate -> Acetyl phosphate + CO2 + Hydrogen peroxide  (cytosol)
   Genes: g.26658.CDS.258

13. L-Lactate dehydrogenase (ubiquinone), EC 1.1.2.3
   (S)-lactate + Ubiquinone-8 -> pyruvate + Ubiquinol-8  (cytosol)
   Genes: g.26658.CDS.1641 or g.26658.CDS.947 or g.26658.CDS.84

14. L-Lactate dehydrogenase (menaquinone), EC 1.1.2.3
   (S)-lactate + Menaquinone 8 -> Menaquinol 8 + pyruvate  (cytosol)
   Genes: g.26658.CDS.1641 or g.26658.CDS.84 or g.26658.CDS.947

15. Hydroxyacylglutathione Hydrolase, EC 3.1.2.6
   H2O + (R)-S-lactoylglutathionate(1-) -> Reduced glutathione + H+ + (R)-lactate  (cytosol)
   Genes: g.26658.CDS.407

16. Lactoylglutathione Lyase, EC 4.4.1.5
   Reduced glutathione + methylglyoxal -> (R)-S-lactoylglutathionate(1-)  (cytosol)
   Genes: g.26658.CDS.1716

Genes: g.26658.CDS.1419, g.26658.CDS.38, g.26658.CDS.146, g.26658.CDS.1439, g.26658.CDS.1521, g.26658.CDS.1101, g.26658.CDS.536, g.26658.CDS.1591, g.26658.CDS.1038, g.26658.CDS.991, g.26658.CDS.407, g.26658.CDS.1081, g.26658.CDS.1716, g.26658.CDS.1641, g.26658.CDS.947, g.26658.CDS.84, g.26658.CDS.887, g.26658.CDS.736, g.26658.CDS.829, g.26658.CDS.365, g.26658.CDS.367, g.26658.CDS.258